AGORA 1.03 Corynebacterium glucuronolyticum ATCC 51867: Pyruvate metabolism
Organism: Corynebacterium glucuronolyticum ATCC 51867
11 reactions and 14 genes.

- H2O + (R)-S-lactoylglutathionate(1-) -> Reduced glutathione + H+ + (R)-lactate in the cytosol. Hydroxyacylglutathione Hydrolase (EC 3.1.2.6), encoded by g.2213.peg.2329.
- (S)-lactate -> acetaldehyde + Formate in the cytosol. S lactate acetaldehyde lyase formate forming, irreversible, encoded by g.2213.peg.1389.
- (S)-lactate + Ubiquinone-8 -> pyruvate + Ubiquinol-8 in the cytosol. L-Lactate dehydrogenase (ubiquinone) (EC 1.1.2.3), encoded by g.2213.peg.1313 or g.2213.peg.568.
- 2 Ferricytochrome c + (S)-lactate <-> 2 Ferrocytochrome C + 2 H+ + pyruvate in the cytosol. L-Lactate dehydrogenase, reversible, encoded by g.2213.peg.1313 or g.2213.peg.568.
- CoA + pyruvate -> Acetyl-CoA + Formate in the cytosol. pyruvate formate lyase (EC 2.3.1.54), encoded by (g.2213.peg.2344 or g.2213.peg.2002) or g.2213.peg.2415.
- Acetyl-CoA + Carboxybiotin-carboxyl-carrier protein -> Holocarboxylase (biotin covalent bound to Lys residue of apoC) + Malonyl-CoA in the cytosol. Acetyl-CoA:carbon-dioxide ligase (ADP-forming), encoded by (g.2213.peg.1297 or g.2213.peg.1647 or g.2213.peg.1822) and (g.2213.peg.1647 or g.2213.peg.1297 or g.2213.peg.1822).
- Acetyl-CoA + phosphate <-> Acetyl phosphate + CoA in the cytosol. phosphotransacetylase (EC 2.3.1.8), encoded by g.2213.peg.418.
- acetate + ATP <-> Acetyl phosphate + ADP in the cytosol. acetate kinase (EC 2.7.2.1, 2.7.2.15), encoded by g.2213.peg.329.
- Acetyl phosphate + H2O -> acetate + H+ + phosphate in the cytosol. acylphosphatase (2) (EC 3.6.1.7), encoded by g.2213.peg.523.
- H2O + pyruvate + Ubiquinone-8 -> acetate + CO2 + Ubiquinol-8 in the cytosol. pyruvate oxidase, encoded by g.2213.peg.1295.
- (S)-lactate + Menaquinone 8 -> Menaquinol 8 + pyruvate in the cytosol. L-Lactate dehydrogenase (menaquinone) (EC 1.1.2.3), encoded by g.2213.peg.568 or g.2213.peg.1313.